127 (SBRG/bigg_models): Reactions with no subsystem
Organism: an organism or community that the file does not name
2 reactions.

reaction | equation | compartment | EC | gene rule | PMID
Ec_biomass_iJO1366_WT_53p95M | 0.000112 NADP+ [cytosol] + 0.000168 CoA [cytosol] + 0.000223 Enterochelin [cytosol] + 0.000223 Adenosylcobalamin [cytosol] + 0.140101 UTP [cytosol] + 0.234232 L-Asparagine [cytosol] + 0.000223 2-Demethylmenaquinol 8 [cytosol] + 0.007428 Fe3+ [cytosol] + 0.000223 FAD [cytosol] + 0.209684 L-Serine [cytosol] + 0.234232 L-Aspartate [cytosol] + 0.333448 L-Lysine [cytosol] + 0.000116 bis-molybdopterin guanine dinucleotide [cytosol] + 0.000223 S-Adenosyl-L-methionine [cytosol] + 0.255712 L-Glutamine [cytosol] + 0.012747 phosphatidylethanolamine (dioctadec-11-enoyl, n-C18:1) [periplasm] + 0.595297 Glycine [cytosol] + 0.209121 GTP [cytosol] + 0.024805 dTTP [cytosol] + 0.000307 nickel [cytosol] + 0.004892 Phosphatidylglycerol (dihexadecanoyl, n-C16:0) [periplasm] + 0.28742 L-Arginine [cytosol] + 0.00118 cardiolipin (tetraoctadec-11-enoyl, n-C18:1) [periplasm] + 0.154187 Glycogen [cytosol] + 3e-06 lipoate (protein bound) [cytosol] + 3.1e-05 Malonyl-CoA [cytosol] + 0.024805 dATP [cytosol] + 0.004957 phosphatidylethanolamine (dioctadec-11-enoyl, n-C18:1) [cytosol] + 0.133993 L-Tyrosine [cytosol] + 0.000673 three disacharide linked murein units (tetrapeptide crosslinked tetrapeptide (A2pm->D-ala) & tetrapeptide corsslinked tetrapeptide (A2pm->D-ala)) (middle of chain) [periplasm] + 0.004126 Sulfate [cytosol] + 0.411184 L-Valine [cytosol] + 0.000223 Reduced glutathione [cytosol] + 0.005448 two disacharide linked murein units, tetrapeptide corsslinked tetrapeptide (A2pm->D-ala) (middle of chain) [periplasm] + 0.005381 two linked disacharide tetrapeptide murein units (uncrosslinked, middle of chain) [periplasm] + 0.000223 5,6,7,8-Tetrahydrofolate [cytosol] + 0.012379 Ammonium [cytosol] + 0.006388 Fe2+ [cytosol] + 0.129799 CTP [cytosol] + 0.03327 Putrescine [cytosol] + 0.008253 magnesium [cytosol] + 2e-06 Biotin [cytosol] + 0.005707 Phosphatidylglycerol (dihexadecanoyl, n-C16:0) [cytosol] + 48.7529 H2O [cytosol] + 0.009618 phosphatidylethanolamine (dihexadec-9enoyl, n-C16:1) [cytosol] + 5.5e-05 Undecaprenyl diphosphate [cytosol] + 0.000223 Heme O [cytosol] + 9.8e-05 Succinyl-CoA [cytosol] + 7e-06 molybdopterin guanine dinucleotide [cytosol] + 0.00229 cardiolipin (tetrahexadec-9-enoyl, n-C16:1) [periplasm] + 2.4e-05 Co2+ [cytosol] + 0.025612 dGTP [cytosol] + 0.004952 Calcium [cytosol] + 0.031798 phosphatidylethanolamine (dihexadecanoyl, n-C16:0) [periplasm] + 0.437778 L-Leucine [cytosol] + 0.092056 L-Histidine [cytosol] + 0.18569 potassium [cytosol] + 7e-06 molybdopterin cytosine dinucleotide [cytosol] + 0.000223 Siroheme [cytosol] + 0.000223 Riboflavin [cytosol] + 0.000223 chorismate [cytosol] + 0.001787 NAD+ [cytosol] + 0.000223 5-Methyltetrahydrofolate [cytosol] + 0.001345 two linked disacharide tripeptide murein units (uncrosslinked, middle of chain) [periplasm] + 0.180021 L-Phenylalanine [cytosol] + 2.5e-05 [2Fe-2S] iron-sulfur cluster [cytosol] + 0.499149 L-Alanine [cytosol] + 0.003805 Phosphatidylglycerol (dihexadec-9-enoyl, n-C16:1) [periplasm] + 0.000223 Thiamine diphosphate [cytosol] + 0.000279 Acetyl-CoA [cytosol] + 54.12 ATP [cytosol] + 0.006744 Spermidine [cytosol] + 0.000223 Menaquinol 8 [cytosol] + 0.012366 phosphatidylethanolamine (dihexadecanoyl, n-C16:0) [cytosol] + 7e-06 Molybdate [cytosol] + 0.004439 Phosphatidylglycerol (dihexadec-9-enoyl, n-C16:1) [cytosol] + 0.246506 L-Threonine [cytosol] + 0.000658 Mn2+ [cytosol] + 0.000605 two disacharide linked murein units, tripeptide crosslinked tetrapeptide (A2pm->D-ala) (middle of chain) [periplasm] + 0.004952 Chloride [cytosol] + 0.002288 Phosphatidylglycerol (dioctadec-11-enoyl, n-C18:1) [cytosol] + 4.5e-05 NADH [cytosol] + 0.000223 5,10-Methylenetetrahydrofolate [cytosol] + 0.001961 Phosphatidylglycerol (dioctadec-11-enoyl, n-C18:1) [periplasm] + 0.000223 Ubiquinol-8 [cytosol] + 0.149336 L-Methionine [cytosol] + 0.002944 cardiolipin (tetrahexadecanoyl, n-C16:0) [periplasm] + 0.000223 Protoheme [cytosol] + 0.000223 10-Formyltetrahydrofolate [cytosol] + 0.282306 L-Isoleucine [cytosol] + 0.025612 dCTP [cytosol] + 0.000324 Zinc [cytosol] + 0.000248 [4Fe-4S] iron-sulfur cluster [cytosol] + 0.255712 L-Glutamate [cytosol] + 0.214798 L-Proline [cytosol] + 0.088988 L-Cysteine [cytosol] + 0.000223 Pyridoxal 5'-phosphate [cytosol] + 0.000335 NADPH [cytosol] + 0.055234 L-Tryptophan [cytosol] + 0.024732 phosphatidylethanolamine (dihexadec-9enoyl, n-C16:1) [periplasm] + 0.008151 core oligosaccharide lipid A [extracellular] + 0.000674 Cu2+ [cytosol] => 0.749831 Diphosphate [cytosol] + 53.9459 Phosphate [cytosol] + 53.95 ADP [cytosol] + 53.95 H+ [cytosol] | several | - | - | -
Ec_biomass_iJO1366_core_53p95M | 0.000447 NADP+ [cytosol] + 0.000576 CoA [cytosol] + 0.144104 UTP [cytosol] + 0.295792 L-Arginine [cytosol] + 0.241055 L-Asparagine [cytosol] + 0.000223 FAD [cytosol] + 0.241055 L-Aspartate [cytosol] + 0.343161 L-Lysine [cytosol] + 0.000122 bis-molybdopterin guanine dinucleotide [cytosol] + 0.000223 S-Adenosyl-L-methionine [cytosol] + 0.612638 Glycine [cytosol] + 0.215096 GTP [cytosol] + 0.026166 dATP [cytosol] + 0.004338 Sulfate [cytosol] + 0.423162 L-Valine [cytosol] + 0.013894 two disacharide linked murein units, pentapeptide crosslinked tetrapeptide (A2pm->D-ala) (middle of chain) [periplasm] + 0.000223 5,6,7,8-Tetrahydrofolate [cytosol] + 0.000223 2-Octaprenyl-6-hydroxyphenol [cytosol] + 0.133508 CTP [cytosol] + 0.008675 magnesium [cytosol] + 48.6015 H2O [cytosol] + 0.054154 phosphatidylethanolamine (dihexadec-9enoyl, n-C16:1) [cytosol] + 0.137896 L-Tyrosine [cytosol] + 0.007808 Fe3+ [cytosol] + 5.5e-05 Undecaprenyl diphosphate [cytosol] + 2.5e-05 Co2+ [cytosol] + 0.195193 potassium [cytosol] + 0.005205 Calcium [cytosol] + 0.000223 Thiamine diphosphate [cytosol] + 0.045946 phosphatidylethanolamine (dihexadecanoyl, n-C16:0) [periplasm] + 0.450531 L-Leucine [cytosol] + 0.027017 dGTP [cytosol] + 0.000223 5,10-Methylenetetrahydrofolate [cytosol] + 0.000223 Riboflavin [cytosol] + 0.215792 L-Serine [cytosol] + 0.001831 NAD+ [cytosol] + 0.019456 KDO(2)-lipid IV(A) [extracellular] + 0.185265 L-Phenylalanine [cytosol] + 2.6e-05 [2Fe-2S] iron-sulfur cluster [cytosol] + 0.513689 L-Alanine [cytosol] + 54.1248 ATP [cytosol] + 0.017868 phosphatidylethanolamine (dihexadecanoyl, n-C16:0) [cytosol] + 7e-06 Molybdate [cytosol] + 0.253687 L-Threonine [cytosol] + 0.000691 Mn2+ [cytosol] + 0.094738 L-Histidine [cytosol] + 0.005205 Chloride [cytosol] + 0.26316 L-Glutamine [cytosol] + 0.006715 Fe2+ [cytosol] + 0.153686 L-Methionine [cytosol] + 0.000223 Siroheme [cytosol] + 0.000223 Protoheme [cytosol] + 0.000223 10-Formyltetrahydrofolate [cytosol] + 0.290529 L-Isoleucine [cytosol] + 0.027017 dCTP [cytosol] + 0.013013 Ammonium [cytosol] + 0.000341 Zinc [cytosol] + 0.00026 [4Fe-4S] iron-sulfur cluster [cytosol] + 0.26316 L-Glutamate [cytosol] + 0.026166 dTTP [cytosol] + 0.221055 L-Proline [cytosol] + 0.09158 L-Cysteine [cytosol] + 0.000223 Pyridoxal 5'-phosphate [cytosol] + 0.000323 nickel [cytosol] + 0.056843 L-Tryptophan [cytosol] + 0.02106 phosphatidylethanolamine (dihexadec-9enoyl, n-C16:1) [periplasm] + 2e-06 Biotin [cytosol] + 0.000709 Cu2+ [cytosol] => 0.773903 Diphosphate [cytosol] + 53.9457 Phosphate [cytosol] + 53.95 ADP [cytosol] + 53.95 H+ [cytosol] | several | - | - | -